Cardiolipin Biosynthesis CL(a-13:0/a-21:0/a-25:0/18:2(9Z,11Z)) (SMP0044701, PW045605)

Organism: Homo sapiens
Category: Disease

Summary
Cardiolipin (CL) is an important component of the inner mitochondrial membrane where it constitutes about 20% of the total lipid composition. It is essential for the optimal function of numerous enzymes that are involved in mitochondrial energy metabolism. (Wikipedia) Cardiolipin biosynthesis occurs mainly in the mitochondria, but there also exists an alternative synthesis route for CDP-diacylglycerol that takes place in the endoplasmic reticulum. This second route may supplement this pathway. All membrane-localized enzymes are coloured dark green in the image. First, dihydroxyacetone phosphate (or glycerone phosphate) from glycolysis is used by the cytosolic enzyme glycerol-3-phosphate dehydrogenase [NAD(+)] to synthesize sn-glycerol 3-phosphate. Second, the mitochondrial outer membrane enzyme glycerol-3-phosphate acyltransferase esterifies an acyl-group to the sn-1 position of sn-glycerol 3-phosphate to form 1-acyl-sn-glycerol 3-phosphate (lysophosphatidic acid or LPA). Third, the enzyme 1-acyl-sn-glycerol-3-phosphate acyltransferase converts LPA into phosphatidic acid (PA or 1,2-diacyl-sn-glycerol 3-phosphate) by esterifying an acyl-group to the sn-2 position of the glycerol backbone. PA is then transferred to the inner mitochondrial membrane to continue cardiolipin synthesis. Fourth, magnesium-dependent phosphatidate cytidylyltransferase catalyzes the conversion of PA into CDP-diacylglycerol. Fifth, CDP-diacylglycerol--glycerol-3-phosphate 3-phosphatidyltransferase synthesizes phosphatidylglycerophosphate (PGP). Sixth, phosphatidylglycerophosphatase and protein-tyrosine phosphatase dephosphorylates PGP to form phosphatidylglycerol (PG). Last, cardiolipin synthase catalyzes the synthesis of cardiolipin by transferring a phosphatidyl group from a second CDP-diacylglycerol to PG. It requires a divalent metal cation cofactor. Newly synthesized cardiolipins undergo remodeling, a process carried out by the enzyme tafazzin. A mutated tafazzin gene disrupts this post-synthetic remodeling and causes Barth syndrome (BTHS), an X-linked human disease (PMID: 16973164). BTHS patients seem to lack acyl specificity and consequently, many potential cardiolipin species can exist (PMID: 16226238).

Steps
1. NADH + Dihydroxyacetone phosphate + Hydrogen Ion => NAD + Glycerol 3-phosphate; catalysed by Glycerol-3-phosphate dehydrogenase [NAD(+)], cytoplasmic (GPD1)
2. Anteisotridecanoyl-CoA + Glycerol 3-phosphate => Coenzyme A + LPA(a-13:0/0:0); catalysed by Glycerol-3-phosphate acyltransferase 1, mitochondrial (GPAM)
3. Anteisoheneicosanoyl-CoA + LPA(a-13:0/0:0) => Coenzyme A + PA(a-13:0/a-21:0); catalysed by 1-acyl-sn-glycerol-3-phosphate acyltransferase epsilon (AGPAT5)
4. Cytidine triphosphate + PA(a-13:0/a-21:0) => CDP-DG(a-13:0/a-21:0) + Pyrophosphate; catalysed by Phosphatidate cytidylyltransferase 2 (CDS2); EC 2.7.7.41
5. CDP-DG(a-13:0/a-21:0) + Glycerol 3-phosphate => Cytidine monophosphate + PGP(a-13:0/a-21:0); catalysed by CDP-diacylglycerol--glycerol-3-phosphate 3-phosphatidyltransferase, mitochondrial (PGS1); EC 2.7.8.5
6. PGP(a-13:0/a-21:0) + Water => PG(a-13:0/a-21:0) + Phosphate; catalysed by Phosphatidylglycerophosphatase and protein-tyrosine phosphatase 1 (PTPMT1)
7. PG(a-13:0/a-21:0) + CDP-DG(a-25:0/18:2(9Z,11Z)) => Cytidine monophosphate + CL(a-13:0/a-21:0/a-25:0/18:2(9Z,11Z)); catalysed by Cardiolipin synthase (CRLS1)

Linked pathways
Glycolysis via Dihydroxyacetone phosphate

Proteins
Phosphatidate cytidylyltransferase 2 (CDS2, O95674); Cardiolipin synthase (CRLS1, Q9UJA2); CDP-diacylglycerol--glycerol-3-phosphate 3-phosphatidyltransferase, mitochondrial (PGS1, Q32NB8); Glycerol-3-phosphate acyltransferase 1, mitochondrial (GPAM, Q9HCL2); Glycerol-3-phosphate dehydrogenase [NAD(+)], cytoplasmic (GPD1, P21695); Phosphatidylglycerophosphatase and protein-tyrosine phosphatase 1 (PTPMT1, Q8WUK0); 1-acyl-sn-glycerol-3-phosphate acyltransferase epsilon (AGPAT5, Q9NUQ2)

Metabolites
Anteisoheneicosanoyl-CoA; Anteisotridecanoyl-CoA; CDP-DG(a-13:0/a-21:0); CDP-DG(a-25:0/18:2(9Z,11Z)); CL(a-13:0/a-21:0/a-25:0/18:2(9Z,11Z)); Coenzyme A; Cytidine monophosphate; Cytidine triphosphate; Dihydroxyacetone phosphate; Glycerol 3-phosphate; Hydrogen Ion; LPA(a-13:0/0:0); NAD; NADH; PA(a-13:0/a-21:0); PG(a-13:0/a-21:0); PGP(a-13:0/a-21:0); Phosphate; Pyrophosphate; Water

References
PMID 16678169, PMID 21173190, PMID 22409430, PMID 18238778, PMID 16460752, PMID 24549054, PMID 7772607, PMID 14702039, PMID 17974005